One subsystem of Path2Models BMID000000141196, a genome-scale metabolic model of Frankia sp. (strain CcI3): 2 reactions and 2 genes.
The model assigns no subsystems; reactions are grouped by the KEGG pathway of their KEGG reaction, so a group may be only a fragment of its pathway. Arrows are two-way because the pipeline did not curate directions.

1. 4-fluoromuconolactone lactonohydrolase, EC 3.1.1.45
   H2O + 4-Fluoromuconolactone ⇌ 2 H(+) + maleylacetate + fluoride  (intracellular)
   Genes: Francci3_0536 or Francci3_2614

2. 5-fluoromuconolactone lactonohydrolase, EC 3.1.1.45
   H2O + 5-Fluoromuconolactone ⇌ 2 H(+) + maleylacetate + fluoride  (intracellular)
   Genes: Francci3_0536 or Francci3_2614

Subsystem: Fluorobenzoate degradation